A KEGG organism pathway
Organism: Burkholderia multivorans DDS 15A-1 (Prokaryotes > Bacteria > Betaproteobacteria > Burkholderia)
Projected from a reference pathway through KEGG orthologs, so not all of it need apply to this organism.

## Reaction sequence 1
(1) Betaine => N,N-Dimethylglycine. Betaine + NADH + H+ + Oxygen <=> N,N-Dimethylglycine + NAD+ + Formaldehyde + H2O (R13016, EC 1.14.13.251). Catalysed by glycine betaine monooxygenase A: DM80_4942; glycine betaine monooxygenase B: DM80_4943.
(2) N,N-Dimethylglycine => Sarcosine. N,N-Dimethylglycine + 2 Oxidized ferredoxin + H2O <=> Sarcosine + Formaldehyde + 2 Reduced ferredoxin + 2 H+ (R13028, EC 1.5.7.3). Catalysed by N,N-dimethylglycine/sarcosine dehydrogenase: DM80_4938; N,N-dimethylglycine/sarcosine dehydrogenase ferredoxin subunit: DM80_4939; N,N-dimethylglycine/sarcosine catabolism electron transfer flavoprotein subunit alpha: DM80_4940; N,N-dimethylglycine/sarcosine catabolism electron transfer flavoprotein subunit beta: DM80_4941.
(3) Sarcosine => Glycine. Sarcosine + H2O + Oxygen <=> Glycine + Formaldehyde + Hydrogen peroxide (R00610, EC 1.5.3.1). Catalysed by sarcosine oxidase, subunit alpha: DM80_4897; sarcosine oxidase, subunit beta: DM80_4895; sarcosine oxidase, subunit delta: soxD (DM80_4896); sarcosine oxidase, subunit gamma: DM80_4898. Alternatively: Sarcosine + Tetrahydrofolate + Oxygen <=> Glycine + 5,10-Methylenetetrahydrofolate + Hydrogen peroxide (R12967, EC 1.5.3.24). Catalysed by sarcosine oxidase, subunit alpha: DM80_4897; sarcosine oxidase, subunit beta: DM80_4895; sarcosine oxidase, subunit delta: soxD; sarcosine oxidase, subunit gamma: DM80_4898. Alternatively: Sarcosine + 2 Oxidized ferredoxin + H2O <=> Glycine + Formaldehyde + 2 Reduced ferredoxin + 2 H+ (R13029, EC 1.5.7.3). Catalysed by N,N-dimethylglycine/sarcosine dehydrogenase: DM80_4938; N,N-dimethylglycine/sarcosine dehydrogenase ferredoxin subunit: DM80_4939; N,N-dimethylglycine/sarcosine catabolism electron transfer flavoprotein subunit alpha: DM80_4940; N,N-dimethylglycine/sarcosine catabolism electron transfer flavoprotein subunit beta: DM80_4941.
(4) Glycine <=> L-Serine. 5,10-Methylenetetrahydrofolate + Glycine + H2O <=> Tetrahydrofolate + L-Serine (R00945, EC 2.1.2.1). Catalysed by glycine hydroxymethyltransferase: glyA2 (DM80_4935), DM80_883.
(5) L-Serine => Pyruvate. L-Serine <=> Pyruvate + Ammonia (R00220, EC 4.3.1.17, 4.3.1.19). Catalysed by L-serine dehydratase: DM80_1553, DM80_4894; threonine dehydratase: ilvA (DM80_2179), psdht (DM80_3026), eutB (DM80_6601).

## Reaction sequence 2
(1) L-Aspartate => 4-Phospho-L-aspartate. ATP + L-Aspartate <=> ADP + 4-Phospho-L-aspartate (R00480, EC 2.7.2.4). Catalysed by aspartate kinase: DM80_2898.
(2) 4-Phospho-L-aspartate => L-Aspartate 4-semialdehyde. L-Aspartate 4-semialdehyde + Orthophosphate + NADP+ <=> 4-Phospho-L-aspartate + NADPH + H+ (R02291, EC 1.2.1.11). Catalysed by aspartate-semialdehyde dehydrogenase: asd (DM80_3829).
(3) L-Aspartate 4-semialdehyde <=> L-Homoserine. L-Homoserine + NAD+ <=> L-Aspartate 4-semialdehyde + NADH + H+ (R01773, EC 1.1.1.3). Catalysed by homoserine dehydrogenase: DM80_3172. Alternatively: L-Homoserine + NADP+ <=> L-Aspartate 4-semialdehyde + NADPH + H+ (R01775, EC 1.1.1.3). Catalysed by homoserine dehydrogenase: DM80_3172.
(4) L-Homoserine => O-Phospho-L-homoserine. ATP + L-Homoserine <=> ADP + O-Phospho-L-homoserine (R01771, EC 2.7.1.39). Catalysed by homoserine kinase type II: thrB (DM80_4049).
(5) O-Phospho-L-homoserine => L-Threonine. O-Phospho-L-homoserine + H2O <=> L-Threonine + Orthophosphate (R01466, EC 4.2.3.1). Catalysed by threonine synthase: thrC (DM80_3173).

## Reaction sequence 3
(1) Ectoine => N(alpha)-Acetyl-L-2,4-diaminobutyrate. Ectoine + H2O <=> N(alpha)-Acetyl-L-2,4-diaminobutyrate (R09800, EC 3.5.4.44). Catalysed by ectoine hydrolase: eutD (DM80_6599).
(2) N(alpha)-Acetyl-L-2,4-diaminobutyrate => L-2,4-Diaminobutanoate. N(alpha)-Acetyl-L-2,4-diaminobutyrate + H2O <=> L-2,4-Diaminobutanoate + Acetate (R09801, EC 3.5.1.125). Catalysed by N2-acetyl-L-2,4-diaminobutanoate deacetylase: eutE (DM80_6598).
(3) L-2,4-Diaminobutanoate => L-Aspartate 4-semialdehyde. L-Glutamate + L-Aspartate 4-semialdehyde <=> 2-Oxoglutarate + L-2,4-Diaminobutanoate (R06977, EC 2.6.1.76). Catalysed by L-2,4-diaminobutyrate transaminase: DM80_6595.
(4) L-Aspartate 4-semialdehyde => L-Aspartate. L-Aspartate 4-semialdehyde + NAD+ + H2O <=> L-Aspartate + NADH + H+ (R09805, EC 1.2.1.-). Catalysed by aspartate-semialdehyde dehydrogenase: DM80_6596.

## Reaction sequence 4
(1) 3-Phospho-D-glycerate <=> 3-Phosphonooxypyruvate. 3-Phospho-D-glycerate + NAD+ <=> 3-Phosphonooxypyruvate + NADH + H+ (R01513, EC 1.1.1.95). Catalysed by D-3-phosphoglycerate dehydrogenase / 2-oxoglutarate reductase: DM80_1776, DM80_3904, DM80_5436.
(2) 3-Phosphonooxypyruvate <=> O-Phospho-L-serine. O-Phospho-L-serine + 2-Oxoglutarate <=> 3-Phosphonooxypyruvate + L-Glutamate (R04173, EC 2.6.1.52). Catalysed by phosphoserine aminotransferase: serC (DM80_601).
(3) O-Phospho-L-serine => L-Serine. O-Phospho-L-serine + H2O <=> L-Serine + Orthophosphate (R00582, EC 3.1.3.3). Catalysed by phosphoserine phosphatase: serB (DM80_3245).

## Reaction sequence 5
(1) Choline => Betaine aldehyde. Choline + Acceptor <=> Betaine aldehyde + Reduced acceptor (R01025, EC 1.1.99.1). Catalysed by choline dehydrogenase: betA (DM80_4925).
(2) Betaine aldehyde => Betaine. Betaine aldehyde + NAD+ + H2O <=> Betaine + NADH + 2 H+ (R02565, EC 1.2.1.8). Catalysed by betaine-aldehyde dehydrogenase: DM80_4000, DM80_4389, amadh1 (DM80_4480), betB (DM80_4926). Alternatively: Betaine aldehyde + NADP+ + H2O <=> Betaine + NADPH + 2 H+ (R02566, EC 1.2.1.8). Catalysed by betaine-aldehyde dehydrogenase: DM80_4000, DM80_4389, amadh1, betB.

## Reaction sequence 6
(1) Glycine + Lipoylprotein <=> [Protein]-S8-aminomethyldihydrolipoyllysine + CO2 (R03425, EC 1.4.4.2). Catalysed by glycine cleavage system P protein (glycine dehydrogenase): gcvP (DM80_1551).
(2) [Protein]-S8-aminomethyldihydrolipoyllysine + Tetrahydrofolate <=> Dihydrolipoylprotein + 5,10-Methylenetetrahydrofolate + Ammonia (R04125, EC 2.1.2.10). Catalysed by glycine cleavage system T protein (aminomethyltransferase): gcvT (DM80_1549).
(3) Dihydrolipoylprotein => Lipoylprotein. Dihydrolipoylprotein + NAD+ <=> Lipoylprotein + NADH + H+ (R03815, EC 1.8.1.4). Catalysed by dihydrolipoyl dehydrogenase: lpdA (DM80_149), lpdA (DM80_2832).
(4) From the substrate of step 2: Glycine + Tetrahydrofolate => Ammonia + 5,10-Methylenetetrahydrofolate. Glycine + Tetrahydrofolate + NAD+ <=> 5,10-Methylenetetrahydrofolate + Ammonia + CO2 + NADH + H+ (R01221, EC 1.4.1.27). Catalysed by glycine cleavage system P protein (glycine dehydrogenase): gcvP; dihydrolipoyl dehydrogenase: lpdA; glycine cleavage system T protein (aminomethyltransferase): gcvT; glycine cleavage system H protein: gcvH (DM80_1550).

## Further reactions
* N(gamma)-Acetyldiaminobutyrate => Ectoine. N(gamma)-Acetyldiaminobutyrate <=> H2O + Ectoine (R06979, EC 4.2.1.108). Catalysed by L-ectoine synthase: ectC (DM80_5394).
* 5-Hydroxyectoine <=> (2S,3S)-2-Acetamido-3-hydroxy-4-aminobutyrate. 5-Hydroxyectoine + H2O <=> (2S,3S)-2-Acetamido-3-hydroxy-4-aminobutyrate (R13638, EC 3.5.4.44). Catalysed by ectoine hydrolase: eutD.
* (2S,3S)-2-Acetamido-3-hydroxy-4-aminobutyrate => 4-Amino-L-allothreonine. (2S,3S)-2-Acetamido-3-hydroxy-4-aminobutyrate + H2O <=> 4-Amino-L-allothreonine + Acetate (R13639, EC 3.5.1.125). Catalysed by N2-acetyl-L-2,4-diaminobutanoate deacetylase: eutE.
* L-Threonine <=> Glycine. L-Threonine <=> Glycine + Acetaldehyde (R00751, EC 4.1.2.48). Catalysed by threonine aldolase: ltaE (DM80_4691).
* Glycine <=> L-2-Amino-3-oxobutanoic acid. Acetyl-CoA + Glycine <=> CoA + L-2-Amino-3-oxobutanoic acid (R00371, EC 2.3.1.29). Catalysed by glycine C-acetyltransferase: kbl (DM80_4534).
* Glycine <=> L-Allothreonine. L-Allothreonine <=> Glycine + Acetaldehyde (R06171, EC 4.1.2.48). Catalysed by threonine aldolase: ltaE.
* L-Allothreonine => L-2-Amino-3-oxobutanoic acid. L-Allothreonine + NADP+ <=> L-2-Amino-3-oxobutanoic acid + NADPH + H+ (R10851, EC 1.1.1.381). Catalysed by 3-hydroxy acid dehydrogenase / malonic semialdehyde reductase: ydfG (DM80_884).
* L-Threonine => 2-Oxobutanoate. L-Threonine <=> 2-Oxobutanoate + Ammonia (R00996, EC 4.3.1.19). Catalysed by threonine dehydratase: ilvA, psdht, eutB.
* L-Threonine => L-2-Amino-3-oxobutanoic acid. L-Threonine + NAD+ <=> L-2-Amino-3-oxobutanoic acid + NADH + H+ (R01465, EC 1.1.1.103). Catalysed by threonine 3-dehydrogenase: tdh (DM80_4533).
* L-Serine <=> D-Serine (R00589, EC 5.1.1.10). Catalysed by amino-acid racemase: DM80_2824.
* L-Serine => Phosphatidylserine. CDP-diacylglycerol + L-Serine <=> CMP + Phosphatidylserine (R01800, EC 2.7.8.8). Catalysed by CDP-diacylglycerol---serine O-phosphatidyltransferase: pssA (DM80_2703).
* L-Serine => L-Tryptophan. L-Serine + Indoleglycerol phosphate <=> L-Tryptophan + D-Glyceraldehyde 3-phosphate + H2O (R02722, EC 4.2.1.20). Catalysed by tryptophan synthase alpha chain: trpA (DM80_3823); tryptophan synthase beta chain: trpB (DM80_3825).
* D-Glycerate <=> Hydroxypyruvate. D-Glycerate + NAD+ <=> Hydroxypyruvate + NADH + H+ (R01388, EC 1.1.1.81). Catalysed by glyoxylate/hydroxypyruvate/2-ketogluconate reductase: ghrB (DM80_3281), DM80_537; glyoxylate/hydroxypyruvate reductase: DM80_1965.
* D-Glycerate <=> Hydroxypyruvate. D-Glycerate + NADP+ <=> Hydroxypyruvate + NADPH + H+ (R01392, EC 1.1.1.79, 1.1.1.81). Catalysed by glyoxylate/hydroxypyruvate/2-ketogluconate reductase: ghrB, DM80_537; glyoxylate/hydroxypyruvate reductase: DM80_1965.
* D-Glycerate => 2-Phospho-D-glycerate. D-Glycerate + ATP <=> 2-Phospho-D-glycerate + ADP (R08572, EC 2.7.1.165). Catalysed by glycerate 2-kinase: DM80_3096.
* 2-Phospho-D-glycerate <=> 3-Phospho-D-glycerate (R01518, EC 5.4.2.11). Catalysed by 2,3-bisphosphoglycerate-dependent phosphoglycerate mutase: gpmA (DM80_2060); 2,3-bisphosphoglycerate-dependent phosphoglycerate mutase: DM80_986.

## Compounds on the reference map, across all species
CO2; Ammonia; Pyruvate; Glycine; Glyoxylate; L-Aspartate; L-Serine; L-Tryptophan; L-Cysteine; Tetrahydrofolate; 2-Oxobutanoate; Choline; 5,10-Methylenetetrahydrofolate; Hydroxypyruvate; L-Threonine; 3-Phospho-D-glycerate; Sarcosine; D-Glycerate; L-Homoserine; Creatine; 5-Aminolevulinate; L-Aspartate 4-semialdehyde; Methylglyoxal; Betaine aldehyde; Guanidinoacetate; 2-Phospho-D-glycerate; Betaine; D-Serine; 1,3-Diaminopropane; O-Phospho-L-serine; N,N-Dimethylglycine; O-Phospho-L-homoserine; [Protein]-S8-aminomethyldihydrolipoyllysine; Aminoacetone; Lipoylprotein; L-Cystathionine; Phosphatidylserine; Dihydrolipoylprotein; 4-Phospho-L-aspartate; (R)-1-Aminopropan-2-ol; 3-Phosphonooxypyruvate; L-2,4-Diaminobutanoate; L-2-Amino-3-oxobutanoic acid; L-Allothreonine; Ectoine; N(gamma)-Acetyldiaminobutyrate; 5-Hydroxyectoine; N(alpha)-Acetyl-L-2,4-diaminobutyrate; (2S,3S)-2-Acetamido-3-hydroxy-4-aminobutyrate; 4-Amino-L-allothreonine

The pathway described above: Glycine, serine and threonine metabolism - Burkholderia multivorans DDS 15A-1
KEGG pathway bmk00260
Class: Metabolism > Amino acid metabolism

Serine is derived from 3-phospho-D-glycerate, an intermediate of glycolysis, and glycine is derived from serine. Threonine is an essential amino acid, which animals cannot synthesize. In bacteria and plants, threonine is derived from aspartate.

## Modules complete in this genome
* Serine biosynthesis, glycerate-3P => serine (M00020)
* Threonine biosynthesis, aspartate => homoserine => threonine (M00018)
* Betaine biosynthesis, choline => betaine (M00555)
* Glycine cleavage system (M00621)
* Betaine degradation, bacteria, betaine => pyruvate (M00975)
* Ectoine degradation, ectoine => aspartate (M00919)

## Related pathways
* Glycolysis / Gluconeogenesis; Citrate cycle (TCA cycle); Purine metabolism; Alanine, aspartate and glutamate metabolism; Cysteine and methionine metabolism; Valine, leucine and isoleucine biosynthesis; Lysine biosynthesis; Arginine and proline metabolism; Cyanoamino acid metabolism; D-Amino acid metabolism; Glycerophospholipid metabolism; Sphingolipid metabolism; Pyruvate metabolism; Glyoxylate and dicarboxylate metabolism; Propanoate metabolism; Methane metabolism; Porphyrin metabolism; Sulfur metabolism
